One subsystem of AGORA2 Enterococcus faecalis TX0312, a genome-scale metabolic model of Enterococcus faecalis TX0312, version 2.01: 19 reactions and 12 genes.

1. (S)-2-methylbutanoyl-CoA:enzyme N6-(dihydrolipoyl)lysine S-(2-methylbutanoyl)transferase, EC 2.3.1.168
   2-methylbutanoyl-CoA(4-) + dihydrolipoamide ⇌ S-(2-Methylbutanoyl)-dihydrolipoamide + CoA  (cytosol)
   Genes: HMPREF9508_RS14265

2. 3-methylbutanoyl-CoA:enzyme N6-(dihydrolipoyl)lysine, EC 2.3.1.168
   dihydrolipoamide + Isovaleryl-CoA ⇌ S-(2-Methylbutanoyl)-dihydrolipoamide + CoA  (cytosol)
   Genes: HMPREF9508_RS14265

3. LPAMMBT2, EC 1.2.4.4
   2-Methyl-1-hydroxybutyl-TPP + lipoamide ⇌ S-(2-Methylbutanoyl)-dihydrolipoamide + Thiamine diphosphate  (cytosol)
   Genes: HMPREF9508_RS14270 and HMPREF9508_RS14275

4. Branched-chain alpha-keto acid dehydrogenase, E1 component, beta subunit (EC 1.2.4.4)
   3-methyl-2-oxobutanoate + H+ + Thiamine diphosphate → 2-Methyl-1-hydroxypropyl-TPP + CO2  (cytosol)
   Genes: HMPREF9508_RS14275 and HMPREF9508_RS14270

5. LPAMMPT, EC 1.2.4.4
   2-Methyl-1-hydroxypropyl-TPP + lipoamide ⇌ S-(2-Methylpropanoyl)-dihydrolipoamide + Thiamine diphosphate  (cytosol)
   Genes: HMPREF9508_RS14270 and HMPREF9508_RS14275

6. 2-methylpropanoyl-coa[c]:enzyme N6-(dihydrolipoyl)lysine, EC 2.3.1.168
   dihydrolipoamide + isobutyryl-CoA(4-) ⇌ S-(2-Methylpropanoyl)-dihydrolipoamide + CoA  (cytosol)
   Genes: HMPREF9508_RS14265

7. 3 methyl 2 oxopentanoate decarboxylase, EC 1.2.4.4
   3-methyl-2-oxopentanoate + H+ + Thiamine diphosphate → 2-Methyl-1-hydroxybutyl-TPP + CO2  (cytosol)
   Genes: HMPREF9508_RS14270 and HMPREF9508_RS14275

8. 4-methyl-2-oxopentanoate decarboxylase, EC 1.2.4.4
   4-methyl-2-oxopentanoate + H+ + Thiamine diphosphate → 3-Methyl-1-hydroxybutyl-TPP + CO2  (cytosol)
   Genes: HMPREF9508_RS14270 and HMPREF9508_RS14275

9. LPAMMBT, EC 1.2.4.4
   3-Methyl-1-hydroxybutyl-TPP + lipoamide ⇌ S-(3-Methylbutanoyl)-dihydrolipoamide + Thiamine diphosphate  (cytosol)
   Genes: HMPREF9508_RS14270 and HMPREF9508_RS14275

10. pyruvatethiamin diphosphate acetaldehydetransferase, EC 2.2.1.6
   H+ + Pyruvate + Thiamine diphosphate → CO2 + Hydroxy ethyl Thiamin diphosphate  (cytosol)
   Genes: HMPREF9508_RS11840 or (HMPREF9508_RS13090 and HMPREF9508_RS13095) or WP_002357923.1

11. Lipoamide synthase, EC 1.2.4.1
   S-Acetyldihydrolipoamide + Thiamine diphosphate → Hydroxy ethyl Thiamin diphosphate + lipoamide  (cytosol)
   Genes: HMPREF9508_RS13090 and HMPREF9508_RS13095

12. acetolactate synthase, EC 2.2.1.6
   H+ + 2 Pyruvate → (S)-2-Acetolactate + CO2  (cytosol)
   Genes: WP_002357923.1

13. (2S)-alpha-Leucine 2,3-aminomutase
   L-leucine ⇌ (3R)-beta-Leucine  (cytosol)
   Genes: WP_002363007.1 or HMPREF9508_RS09915

14. Isoleucine Transaminase, EC 2.6.1.42
   2-Oxoglutarate + L-isoleucine ⇌ 3-methyl-2-oxopentanoate + L-glutamate  (cytosol)
   Genes: 749505.3.2306_18.peg

15. Leucine Transaminase, EC 2.6.1.42, 2.6.1.6, 2.6.1.67
   2-Oxoglutarate + L-leucine ⇌ 4-methyl-2-oxopentanoate + L-glutamate  (cytosol)
   Genes: 749505.3.2306_18.peg

16. Valine Transaminase, EC 2.6.1.42, 2.6.1.6
   2-Oxoglutarate + L-valine ⇌ 3-methyl-2-oxobutanoate + L-glutamate  (cytosol)
   Genes: 749505.3.2306_18.peg

17. (2R,3S)-2-methylmalyl-CoA hydro-lyase (2-methylfumaryl-CoA-forming)
   L-erythro-3-Methylmalyl-CoA ⇌ H2O + H+ + Mesaconyl-CoA  (cytosol)
   Genes: WP_002357164.1

18. methylmalonate-semialdehyde dehydrogenase, EC 1.2.1.27
   2-methyl-3-oxopropanoate + CoA + NAD+ → CO2 + NADH + Propanoyl-CoA  (cytosol)
   Genes: HMPREF9508_RS08755

19. methylmalonate-semialdehyde dehydrogenase (malonic semialdehyde), EC 1.2.1.27
   CoA + 3-oxopropanoate + NAD+ → Acetyl-CoA + CO2 + NADH  (cytosol)
   Genes: HMPREF9508_RS08755

Genes: HMPREF9508_RS14265, HMPREF9508_RS14275, HMPREF9508_RS14270, WP_002357923.1, HMPREF9508_RS11840, HMPREF9508_RS13090, HMPREF9508_RS13095, WP_002363007.1, HMPREF9508_RS09915, 749505.3.2306_18.peg, WP_002357164.1, HMPREF9508_RS08755

Subsystem: Valine, leucine, and isoleucine metabolism